One subsystem of 39777.9 (emmamglass/PATHGENN), a genome-scale metabolic model of Veillonella atypica: 13 reactions and 17 genes.
The model file names no subsystems; reactions are grouped by the subsystem or pathway that their identifiers have in BiGG, VMH, KEGG or MetaCyc, so a group may be only a fragment of its pathway.
Gene identifiers with a prefix, such as vat:B7L28_07315, appear to be sequence matches in KEGG and can belong to other species.

reaction | equation | compartment | EC | gene rule | PMID
6-Phosphogluconolactonase | 6-phospho-D-glucono-1-5-lactone + H2O ⇌ 6-Phospho-D-gluconate + H+ | cytosol | 3.1.1.31 | vat:B7L28_07315 | -
Phosphogluconate Dehydrogenase (Decarboxylating) | NADP + 6-Phospho-D-gluconate ⇌ D-Ribulose5-phosphate + NADPH + CO2 | cytosol | 1.1.1.351, 1.1.1.44 | mkr:MKOR_00050 or snu:SPNA45_01674 | -
Erythrose-4-Phosphate Epimerase | D-Ribulose5-phosphate ⇌ D-Xylulose5-phosphate | cytosol | 5.1.3.1 | vat:B7L28_04145 | -
Transketolase | D-Xylulose5-phosphate + alpha-D-Ribose 5-phosphate ⇌ Glyceraldehyde3-phosphate + Sedoheptulose7-phosphate | cytosol | 2.2.1.1 | vat:B7L28_03875 or vat:B7L28_03870 | -
Transaldolase | Sedoheptulose7-phosphate + Glyceraldehyde3-phosphate ⇌ D-fructose-6-phosphate + D-Erythrose4-phosphate | cytosol | 2.2.1.2 | vat:B7L28_02670 | -
D-Fructose 6-phosphate:D-glyceraldehyde-3-phosphate glycolaldehyde transferase | D-Xylulose5-phosphate + D-Erythrose4-phosphate ⇌ Glyceraldehyde3-phosphate + 6-O-phosphonato-beta-D-fructofuranose | cytosol | 2.2.1.1 | vat:B7L28_03875 or vat:B7L28_03870 | -
2-Deoxy-D-Ribose-5-Phosphate Acetaldehyde-Lyase (D-Glyceraldehyde-3-Phosphate-Forming) | deoxyribose-5-phosphate ⇌ Acetaldehyde + Glyceraldehyde3-phosphate | cytosol | 4.1.2.4 | vat:B7L28_02150 | -
5-phosphoribose isomerase | ribose-5-phosphate ⇌ D-Ribulose5-phosphate | cytosol | 5.3.1.6 | pcay:FRD00_24375 or vat:B7L28_05400 or vat:B7L28_05100 or dca:Desca_2643 | -
Phosphoglucomutase | Ribose 1-phosphate ⇌ alpha-D-Ribose 5-phosphate | cytosol | 5.4.2.2, 5.4.2.7 | salx:SALLE_v1c03860 or vat:B7L28_07890 or vat:B7L28_03725 | -
Ribokinase | D-Ribose + ATP ⇌ ADP + H+ + ribose-5-phosphate | cytosol | 2.7.1.15 | vat:B7L28_01200 | -
5-phosphoribose pyrophosphorylase | ATP + ribose-5-phosphate ⇌ AMP + H+ + PRPP | cytosol | 2.7.6.1 | vat:B7L28_02925 | -
2-Deoxy-D-ribose 1-phosphate 1,5-phosphomutase | deoxyribose-1-phosphate ⇌ deoxyribose-5-phosphate | cytosol | 5.4.2.7 | vat:B7L28_03725 | -
Deoxyribokinase | ADP + H+ + deoxyribose-5-phosphate ⇌ Thyminose + ATP | cytosol | 2.7.1.15 | vat:B7L28_01200 | -

Genes: vat:B7L28_02670, vat:B7L28_07315, salx:SALLE_v1c03860, vat:B7L28_07890, vat:B7L28_03725, mkr:MKOR_00050, snu:SPNA45_01674, vat:B7L28_04145, pcay:FRD00_24375, vat:B7L28_05400, vat:B7L28_05100, dca:Desca_2643, vat:B7L28_02150, vat:B7L28_03875, vat:B7L28_03870, vat:B7L28_01200, vat:B7L28_02925

Subsystem: Pentose phosphate pathway